Gut microbiome atlas model msp_0242: Ascorbate and aldarate metabolism
Organism: Anaerotignum lactatifermentans (metagenomic species pangenome msp_0242)
6 reactions.
The model file names no subsystems; reactions are grouped by the subsystem or pathway that their identifiers have in BiGG, VMH, KEGG or MetaCyc, so a group may be only a fragment of its pathway.

reaction | equation | compartment | EC | gene rule | PMID
rxn00880: myo-Inositol:oxygen oxidoreductase | O2 + L-Inositol => H2O + H+ + Glucuronate | cytosol | 1.13.99.1 | - | -
rxn01990: 5-Dehydro-4-deoxy-D-glucarate tartronate-semialdehyde-lyase | 5-Dehydro-4-deoxy-D-glucarate <=> Pyruvate + Tartronate semialdehyde | cytosol | 4.1.2.20 | - | -
rxn02346 | Pyruvate + Tartronate semialdehyde <=> 2-Dehydro-3-deoxy-D-glucarate | cytosol | 4.1.2.20 | - | -
rxn02122: D-Glucuronolactone:NAD+ oxidoreductase | 2 H2O + NAD + Glucurone => NADH + 3 H+ + D-Glucarate | cytosol | 1.2.1.3 | - | -
rxn07486 | L-Ascorbate + H+ + Protein N-pros-phosphohistidine => Protein histidine + L-Ascorbate 6-phosphate | cytosol | 2.7.1.69 | - | -
rxn07489 | H2O + L-Galactose 1-phosphate => Phosphate + H+ + L-Galactose | cytosol | 3.1.3.- | - | -